Terpenoid backbone biosynthesis in Limosilactobacillus fermentum 3872
Subsystem of Lactobacillus fermentum 3872 (Tjmoutinho/Lactobacillus), a genome-scale metabolic model of Limosilactobacillus fermentum 3872. It holds 9 reactions and 9 genes.
The model file names no subsystems; reactions are grouped by the subsystem or pathway that their identifiers have in BiGG, VMH, KEGG or MetaCyc, so a group may be only a fragment of its pathway.

1. ATP:(R)-mevalonate 5-phosphotransferase (rxn01607_c), EC 2.7.1.36
   ATP + Mevalonic acid <=> ADP + H+ + 5-phosphomevalonate  (cytosol)
   Genes: 1381124_._3_._peg_._1050 or 1381124_._3_._peg_._1234

2. ATP:(R)-5-phosphomevalonate phosphotransferase (rxn02322_c), EC 2.7.4.2
   ATP + H+ + 5-phosphomevalonate <=> ADP + 5-diphosphomevalonate  (cytosol)
   Genes: 1381124_._3_._peg_._1048

3. ATP:(R)-5-diphosphomevalonate carboxy-lyase (adding ATP; isopentenyl-diphosphate-forming) (rxn00829_c), EC 4.1.1.33
   ATP + 5-diphosphomevalonate => ADP + Phosphate + CO2 + Isopentenyldiphosphate  (cytosol)
   Genes: 1381124_._3_._peg_._1049

4. Isopentenyl-diphosphate delta3-delta2-isomerase (rxn00830_c), EC 5.3.3.2
   Isopentenyldiphosphate <=> DMAPP  (cytosol)
   Genes: 1381124_._3_._peg_._1046 or 1381124_._3_._peg_._1047

5. Dimethylallyl-diphosphate:isopentenyl-diphosphate (rxn01213_c), EC 2.5.1.1
   Isopentenyldiphosphate + DMAPP => PPi + H+ + Geranyldiphosphate  (cytosol)
   Genes: 1381124_._3_._peg_._1567

6. Geranyl-diphosphate:isopentenyl-diphosphate geranyltrans-transferase (rxn01466_c), EC 2.5.1.10
   Isopentenyldiphosphate + Geranyldiphosphate => PPi + H+ + Farnesyldiphosphate  (cytosol)
   Genes: 1381124_._3_._peg_._1567 or 1381124_._3_._peg_._1567

7. Undecaprenyl diphosphate synthase (rxn09345_c), EC 2.5.1.31
   8 Isopentenyldiphosphate + Farnesyldiphosphate <=> 8 PPi + 8 H+ + Bactoprenyl diphosphate  (cytosol)
   Genes: 1381124_._3_._peg_._117

8. (2E,6E)-farnesyl-diphosphate:isopentenyl-diphosphate farnesyltranstransferase (adding 3 isopentenyl units) (rxn13477_c), EC 2.5.1.83
   3 Isopentenyldiphosphate + Farnesyldiphosphate => 3 PPi + 3 H+ + all-trans-Hexaprenyl diphosphate  (cytosol)

9. (R)-Mevalonate:NAD+ oxidoreductase (CoA-acetylating) (rxn01500_c), EC 1.1.1.88
   2 NAD + CoA + Mevalonic acid <=> 2 NADH + 2 H+ + HMG-CoA  (cytosol)
   Genes: 1381124_._3_._peg_._952